One subsystem of MGYG000317366.gff (ParkinsonLab/ChickenGIT_modeling), a genome-scale metabolic model of an organism or community that the file does not name: 11 reactions and 2 genes.

reaction | equation | compartment | EC | gene rule | PMID
Adenosine:phosphate alpha-D-ribosyltransferase | Phosphate + Adenosine <=> Ribose 1-phosphate + Adenine | cytosol | 2.4.2.1 | MGYG000317366_4_25809_26510 | -
Deoxyadenosine:orthophosphate ribosyltransferase | Phosphate + Deoxyadenosine <=> Adenine + deoxyribose-1-phosphate | cytosol | 2.4.2.1 | MGYG000317366_4_25809_26510 | -
Deoxyguanosine:orthophosphate ribosyltransferase | Phosphate + Deoxyguanosine <=> deoxyribose-1-phosphate + Guanine | cytosol | 2.4.2.2, 2.4.2.4 | MGYG000317366_4_25809_26510 or MGYG000317366_5_3930_5117 | -
guanosine:phosphate alpha-D-ribosyltransferase | Phosphate + Guanosine <=> Ribose 1-phosphate + Guanine | cytosol | 2.4.2.1 | MGYG000317366_4_25809_26510 | -
inosine:phosphate alpha-D-ribosyltransferase | Phosphate + Inosine <=> Ribose 1-phosphate + HYXN | cytosol | 2.4.2.1 | MGYG000317366_4_25809_26510 | -
Deoxyinosine:orthophosphate ribosyltransferase | Phosphate + Deoxyinosine <=> deoxyribose-1-phosphate + HYXN | cytosol | 2.4.2.2, 2.4.2.4 | MGYG000317366_4_25809_26510 or MGYG000317366_5_3930_5117 | -
deoxyuridine:orthophosphate 2-deoxy-D-ribosyltransferase | Phosphate + Deoxyuridine <=> Uracil + deoxyribose-1-phosphate | cytosol | 2.4.2.2, 2.4.2.4 | MGYG000317366_4_25809_26510 or MGYG000317366_5_3930_5117 | -
purine-nucleoside:phosphate ribosyltransferase | Phosphate + Nebularine <=> Ribose 1-phosphate + Purine | cytosol | 2.4.2.1 | MGYG000317366_4_25809_26510 | -
N-Ribosylnicotinamide:orthophosphate ribosyltransferase | Phosphate + N-Ribosylnicotinamide => H+ + Ribose 1-phosphate + Nicotinamide | cytosol | 2.4.2.1 | MGYG000317366_4_25809_26510 | -
Nicotinate D-ribonucleoside:orthophosphate ribosyltransferase | Phosphate + Nicotinate D-ribonucleoside => H+ + Ribose 1-phosphate + Niacin | cytosol | 2.4.2.1 | MGYG000317366_4_25809_26510 | -
Xanthosine:orthophosphate ribosyltransferase | Phosphate + Xanthosine => Ribose 1-phosphate + XAN | cytosol | 2.4.2.1 | MGYG000317366_4_25809_26510 | -

Genes: MGYG000317366_4_25809_26510, MGYG000317366_5_3930_5117

Subsystem: salinosporamide A biosynthesis